KBase model GCF_000144625.1: Transport
Organism: [Clostridium] saccharolyticum WM1
62 reactions and 85 genes.
The model file names no subsystems; reactions are grouped by the subsystem or pathway that their identifiers have in BiGG, VMH, KEGG or MetaCyc, so a group may be only a fragment of its pathway.

- H+ [extracellular space] + Fumarate [extracellular space] <-> H+ [cytosol] + Fumarate [cytosol]. Transport of dicarboxylates, extracellular (EC 2.A.56.-.-), encoded by CLOSA_RS04255 and CLOSA_RS12235.
- Succinate [extracellular space] + H+ [extracellular space] <-> Succinate [cytosol] + H+ [cytosol]. Transport of succinate, extracellular (EC 2.A.56.-.-), encoded by CLOSA_RS04255 and CLOSA_RS12235.
- H2O [cytosol] + ATP [cytosol] + L-methionine R-oxide [extracellular space] -> ADP [cytosol] + Phosphate [cytosol] + H+ [cytosol] + L-methionine R-oxide [cytosol]. L-methionine R-oxide transport via ABC system, encoded by CLOSA_RS11805 and CLOSA_RS11810.
- H2O [cytosol] + ATP [cytosol] + Pb [cytosol] -> ADP [cytosol] + Phosphate [cytosol] + H+ [cytosol] + Pb [extracellular space]. Lead (Pb+2) ABC transporter, encoded by CLOSA_RS15150 and CLOSA_RS06475 and CLOSA_RS12995.
- Glycine [extracellular space] + H+ [extracellular space] <-> Glycine [cytosol] + H+ [cytosol]. glycine transport in/out via proton symport (EC 2.A.3.1.-), encoded by CLOSA_RS08965.
- H+ [extracellular space] + ARSENOBETAINE [extracellular space] <-> H+ [cytosol] + ARSENOBETAINE [cytosol]. arsenobetaine transport in via proton symport, encoded by CLOSA_RS02580.
- H2O [cytosol] + ATP [cytosol] + L-alanylglycine [extracellular space] -> ADP [cytosol] + Phosphate [cytosol] + H+ [cytosol] + L-alanylglycine [cytosol]. oligopeptide-transporting ATPase (EC 3.6.3.23, 3.A.1.5.-), encoded by (CLOSA_RS03355 and CLOSA_RS11345 and CLOSA_RS19845 and CLOSA_RS09350) or (CLOSA_RS03345 and CLOSA_RS11355 and CLOSA_RS19855 and CLOSA_RS09340) or (CLOSA_RS19850 and CLOSA_RS03350 and CLOSA_RS11350) or CLOSA_RS15330 or (CLOSA_RS09355 and CLOSA_RS00875 and CLOSA_RS19865 and CLOSA_RS11365 and CLOSA_RS03335 and CLOSA_RS09360).
- H2O [cytosol] + ATP [cytosol] + ala-L-Thr-L [extracellular space] -> ADP [cytosol] + Phosphate [cytosol] + H+ [cytosol] + ala-L-Thr-L [cytosol]. Dipeptide transport via ABC system (ala-thr) (EC 3.A.1.5.-), encoded by (CLOSA_RS03355 and CLOSA_RS09350 and CLOSA_RS19845 and CLOSA_RS11345) or (CLOSA_RS03345 and CLOSA_RS11355 and CLOSA_RS19855 and CLOSA_RS09340) or (CLOSA_RS19850 and CLOSA_RS03350 and CLOSA_RS11350) or CLOSA_RS15330 or (CLOSA_RS09355 and CLOSA_RS00875 and CLOSA_RS19865 and CLOSA_RS11365 and CLOSA_RS03335 and CLOSA_RS09360).
- H2O [cytosol] + ATP [cytosol] + ala-L-glu-L [extracellular space] -> ADP [cytosol] + Phosphate [cytosol] + H+ [cytosol] + ala-L-glu-L [cytosol]. Dipeptide transport via ABC system (ala-glu) (EC 3.A.1.5.-), encoded by (CLOSA_RS03355 and CLOSA_RS11345 and CLOSA_RS19845 and CLOSA_RS09350) or (CLOSA_RS03345 and CLOSA_RS11355 and CLOSA_RS19855 and CLOSA_RS09340) or (CLOSA_RS19850 and CLOSA_RS03350 and CLOSA_RS11350) or CLOSA_RS15330 or (CLOSA_RS09355 and CLOSA_RS00875 and CLOSA_RS19865 and CLOSA_RS11365 and CLOSA_RS03335 and CLOSA_RS09360).
- Phosphoenolpyruvate [cytosol] + Salicin [extracellular space] <-> Pyruvate [cytosol] + Salicin-6P [cytosol]. salicin transport via PEP:Pyr PTS, encoded by CLOSA_RS12940 and CLOSA_RS06370 and CLOSA_RS10950 and CLOSA_RS15140 and CLOSA_RS10380 and CLOSA_RS06165.
- H+ [extracellular space] + Glycerol-3-phosphate [extracellular space] <-> H+ [cytosol] + Glycerol-3-phosphate [cytosol]. glycerol-3-phosphate transport in via proton symport, encoded by CLOSA_RS12105 and CLOSA_RS12045.
- H+ [extracellular space] + L-Leucine [extracellular space] <-> H+ [cytosol] + L-Leucine [cytosol]. Branched chain amino acid:H+ symporter (Leucine), encoded by CLOSA_RS00630 or CLOSA_RS15405.
- H+ [extracellular space] + chromate [cytosol] <-> H+ [cytosol] + chromate [extracellular space]. chromate transport out via proton antiport (EC 2.A.51.-.-), encoded by CLOSA_RS04740 and CLOSA_RS04735.
- H2O [cytosol] + ATP [cytosol] + Cys-Gly [extracellular space] -> ADP [cytosol] + Phosphate [cytosol] + H+ [cytosol] + Cys-Gly [cytosol]. oligopeptide-transporting ATPase (EC 3.6.3.23, 3.A.1.5.-), encoded by (CLOSA_RS03355 and CLOSA_RS19845 and CLOSA_RS11345 and CLOSA_RS09350) or (CLOSA_RS03345 and CLOSA_RS11355 and CLOSA_RS19855 and CLOSA_RS09340) or (CLOSA_RS19850 and CLOSA_RS03350 and CLOSA_RS11350) or CLOSA_RS15330 or (CLOSA_RS09355 and CLOSA_RS00875 and CLOSA_RS19865 and CLOSA_RS11365 and CLOSA_RS03335 and CLOSA_RS09360).
- (R)-3-Hydroxybutanoate [extracellular space] <-> (R)-3-Hydroxybutanoate [cytosol]. transport of (r)-3-hydroxybutanoate [extraorganism-cytosol](passive), encoded by CLOSA_RS15075.
- NH3 [extracellular space] <-> NH3 [cytosol]. Ammonia transport via diffusion, encoded by CLOSA_RS02675.
- H2O [cytosol] + ATP [cytosol] + Gly-Met [extracellular space] -> ADP [cytosol] + Phosphate [cytosol] + H+ [cytosol] + Gly-Met [cytosol]. oligopeptide-transporting ATPase (EC 3.6.3.23, 3.A.1.5.-), encoded by (CLOSA_RS03355 and CLOSA_RS19845 and CLOSA_RS11345 and CLOSA_RS09350) or (CLOSA_RS03345 and CLOSA_RS11355 and CLOSA_RS19855 and CLOSA_RS09340) or (CLOSA_RS19850 and CLOSA_RS03350 and CLOSA_RS11350) or CLOSA_RS15330 or (CLOSA_RS09355 and CLOSA_RS00875 and CLOSA_RS19865 and CLOSA_RS11365 and CLOSA_RS03335 and CLOSA_RS09360).
- H2O [cytosol] + ATP [cytosol] + ala-L-asp-L [extracellular space] -> ADP [cytosol] + Phosphate [cytosol] + H+ [cytosol] + ala-L-asp-L [cytosol]. oligopeptide-transporting ATPase (EC 3.6.3.23, 3.A.1.5.-), encoded by (CLOSA_RS03355 and CLOSA_RS09350 and CLOSA_RS19845 and CLOSA_RS11345) or (CLOSA_RS03345 and CLOSA_RS11355 and CLOSA_RS19855 and CLOSA_RS09340) or (CLOSA_RS19850 and CLOSA_RS03350 and CLOSA_RS11350) or CLOSA_RS15330 or (CLOSA_RS09355 and CLOSA_RS00875 and CLOSA_RS19865 and CLOSA_RS11365 and CLOSA_RS03335 and CLOSA_RS09360).
- H+ [extracellular space] + L-Isoleucine [extracellular space] <-> H+ [cytosol] + L-Isoleucine [cytosol]. Branched chain amino acid:H+ symporter (Isoleucine), encoded by CLOSA_RS00630 or CLOSA_RS15405.
- H2O [cytosol] + ATP [cytosol] + Gly-Phe [extracellular space] -> ADP [cytosol] + Phosphate [cytosol] + H+ [cytosol] + Gly-Phe [cytosol]. Gly-Phe ABC transporters (EC 3.A.1.5.-), encoded by (CLOSA_RS03355 and CLOSA_RS11345 and CLOSA_RS19845 and CLOSA_RS09350) or (CLOSA_RS03345 and CLOSA_RS11355 and CLOSA_RS19855 and CLOSA_RS09340) or (CLOSA_RS11350 and CLOSA_RS19850 and CLOSA_RS03350) or CLOSA_RS15330 or (CLOSA_RS09355 and CLOSA_RS00875 and CLOSA_RS19865 and CLOSA_RS11365 and CLOSA_RS03335 and CLOSA_RS09360).
- H+ [extracellular space] + D-Serine [extracellular space] <-> H+ [cytosol] + D-Serine [cytosol]. D-serine transport via proton symport (EC 2.A.3.1.-), encoded by CLOSA_RS08965.
- L-Serine [extracellular space] + H+ [extracellular space] <-> L-Serine [cytosol] + H+ [cytosol]. SERt2 (EC 2.A.42.-.-), encoded by CLOSA_RS08965.
- H2O [cytosol] + ATP [cytosol] + Gly-Cys [extracellular space] -> ADP [cytosol] + Phosphate [cytosol] + H+ [cytosol] + Gly-Cys [cytosol]. Gly-Cys ABC transporters (EC 3.A.1.5.-), encoded by (CLOSA_RS03355 and CLOSA_RS09350 and CLOSA_RS19845 and CLOSA_RS11345) or (CLOSA_RS03345 and CLOSA_RS11355 and CLOSA_RS19855 and CLOSA_RS09340) or (CLOSA_RS19850 and CLOSA_RS03350 and CLOSA_RS11350) or CLOSA_RS15330 or (CLOSA_RS09355 and CLOSA_RS00875 and CLOSA_RS19865 and CLOSA_RS11365 and CLOSA_RS03335 and CLOSA_RS09360).
- H2O [cytosol] + ATP [cytosol] + Gly-Gln [extracellular space] -> ADP [cytosol] + Phosphate [cytosol] + H+ [cytosol] + Gly-Gln [cytosol]. oligopeptide-transporting ATPase (EC 3.6.3.23, 3.A.1.5.-), encoded by (CLOSA_RS03355 and CLOSA_RS19845 and CLOSA_RS11345 and CLOSA_RS09350) or (CLOSA_RS03345 and CLOSA_RS11355 and CLOSA_RS19855 and CLOSA_RS09340) or (CLOSA_RS19850 and CLOSA_RS03350 and CLOSA_RS11350) or CLOSA_RS15330 or (CLOSA_RS09355 and CLOSA_RS00875 and CLOSA_RS19865 and CLOSA_RS11365 and CLOSA_RS03335 and CLOSA_RS09360).
- H+ [extracellular space] + Allantoin [extracellular space] <-> H+ [cytosol] + Allantoin [cytosol]. allantoin transport in via proton symport, encoded by CLOSA_RS00275.
- H+ [extracellular space] + Riboflavin [extracellular space] <-> H+ [cytosol] + Riboflavin [cytosol]. riboflavin transport in via proton symport, encoded by CLOSA_RS06935.
- H2O [cytosol] + ATP [cytosol] + Vitamin B12r [extracellular space] -> ADP [cytosol] + Phosphate [cytosol] + H+ [cytosol] + Vitamin B12r [cytosol]. ATP phosphohydrolase (vitamin B12-importing) (EC 3.6.3.33), encoded by CLOSA_RS10790.
- H+ [extracellular space] + D-Alanine [extracellular space] <-> H+ [cytosol] + D-Alanine [cytosol]. D-alanine transport via proton symport (EC 2.A.3.1.-), encoded by CLOSA_RS08965 or CLOSA_RS08965.
- H+ [extracellular space] + Cytosine [extracellular space] <-> H+ [cytosol] + Cytosine [cytosol]. cytosine transport in via proton symport, encoded by CLOSA_RS00275.
- H+ [extracellular space] + Thiamin [extracellular space] <-> H+ [cytosol] + Thiamin [cytosol]. Thiamine transporter, encoded by CLOSA_RS00275.
- H2O [cytosol] + ATP [cytosol] + Thyminose [extracellular space] -> ADP [cytosol] + Phosphate [cytosol] + H+ [cytosol] + Thyminose [cytosol]. monosaccharide-transporting ATPase (EC 3.6.3.17), encoded by CLOSA_RS06135 and CLOSA_RS12465 and CLOSA_RS09630 and CLOSA_RS00160 and CLOSA_RS07260 and CLOSA_RS09680 and CLOSA_RS00155 and CLOSA_RS16440 and CLOSA_RS09170 and CLOSA_RS02525 and CLOSA_RS15180 and CLOSA_RS00170 and CLOSA_RS19280 and CLOSA_RS09615 and CLOSA_RS09625 and CLOSA_RS06130 and CLOSA_RS06125 and CLOSA_RS09670 and CLOSA_RS09165 and CLOSA_RS00445 and CLOSA_RS09685 and CLOSA_RS02530 and CLOSA_RS15185 and CLOSA_RS15170 and CLOSA_RS09675 and CLOSA_RS09620 and CLOSA_RS11495 and CLOSA_RS01375 and CLOSA_RS15175 and CLOSA_RS08270.
- L-Alanine [extracellular space] + Na+ [extracellular space] <-> L-Alanine [cytosol] + Na+ [cytosol]. Alanine-Sodium symporter, encoded by CLOSA_RS01340.
- H2O [cytosol] + ATP [cytosol] + Gly-Tyr [extracellular space] -> ADP [cytosol] + Phosphate [cytosol] + H+ [cytosol] + Gly-Tyr [cytosol]. Gly-Try ABC transporters (EC 3.A.1.5.-), encoded by (CLOSA_RS03355 and CLOSA_RS19845 and CLOSA_RS11345 and CLOSA_RS09350) or (CLOSA_RS03345 and CLOSA_RS11355 and CLOSA_RS19855 and CLOSA_RS09340) or (CLOSA_RS03350 and CLOSA_RS19850 and CLOSA_RS11350) or CLOSA_RS15330 or (CLOSA_RS09355 and CLOSA_RS00875 and CLOSA_RS19865 and CLOSA_RS11365 and CLOSA_RS03335 and CLOSA_RS09360).
- H+ [cytosol] + Na+ [extracellular space] <-> H+ [extracellular space] + Na+ [cytosol]. Proton sodium antiport, encoded by CLOSA_RS07410 or CLOSA_RS07410.
- H+ [extracellular space] + BET [extracellular space] <-> H+ [cytosol] + BET [cytosol]. Glycine betaine transport via proton symport, reversible (EC 2.A.1.6.-), encoded by CLOSA_RS02580.
- Co2+ [cytosol] <-> Co2+ [extracellular space]. cobalt transport in/out via permease (no H+), encoded by CLOSA_RS03500 and CLOSA_RS19810.
- H2O [cytosol] + ATP [cytosol] + L-Methionine S-oxide [extracellular space] -> ADP [cytosol] + Phosphate [cytosol] + H+ [cytosol] + L-Methionine S-oxide [cytosol]. L-methionine S-oxide transport via ABC system, encoded by CLOSA_RS11805 and CLOSA_RS11810.
- H2O [cytosol] + ATP [cytosol] + Ala-Leu [extracellular space] -> ADP [cytosol] + Phosphate [cytosol] + H+ [cytosol] + Ala-Leu [cytosol]. oligopeptide-transporting ATPase (EC 3.6.3.23, 3.A.1.5.-), encoded by (CLOSA_RS03355 and CLOSA_RS11345 and CLOSA_RS19845 and CLOSA_RS09350) or (CLOSA_RS03345 and CLOSA_RS11355 and CLOSA_RS19855 and CLOSA_RS09340) or (CLOSA_RS11350 and CLOSA_RS19850 and CLOSA_RS03350) or CLOSA_RS15330 or (CLOSA_RS09355 and CLOSA_RS00875 and CLOSA_RS19865 and CLOSA_RS11365 and CLOSA_RS03335 and CLOSA_RS09360).
- H+ [extracellular space] + Aminoethanol [extracellular space] <-> H+ [cytosol] + Aminoethanol [cytosol]. ethanolamine transport in/out via proton symport (EC 2.A.3.5.-), encoded by CLOSA_RS07635.
- H2O [cytosol] + ATP [cytosol] + gly-asp-L [extracellular space] -> ADP [cytosol] + Phosphate [cytosol] + H+ [cytosol] + gly-asp-L [cytosol]. oligopeptide-transporting ATPase (EC 3.6.3.23), encoded by (CLOSA_RS03355 and CLOSA_RS09350 and CLOSA_RS19845 and CLOSA_RS11345) or (CLOSA_RS03345 and CLOSA_RS11355 and CLOSA_RS19855 and CLOSA_RS09340) or (CLOSA_RS11350 and CLOSA_RS19850 and CLOSA_RS03350) or CLOSA_RS15330 or (CLOSA_RS09355 and CLOSA_RS00875 and CLOSA_RS19865 and CLOSA_RS11365 and CLOSA_RS03335 and CLOSA_RS09360).
- H+ [extracellular space] + HYXN [extracellular space] <-> H+ [cytosol] + HYXN [cytosol]. Hypoxanthine ion-coupled transport, encoded by CLOSA_RS05265 and CLOSA_RS20630 and CLOSA_RS11225.
- H2O [cytosol] + ATP [cytosol] + gly-pro-L [extracellular space] -> ADP [cytosol] + Phosphate [cytosol] + H+ [cytosol] + gly-pro-L [cytosol]. Dipeptide transport via ABC system (gly-pro-L) (EC 3.A.1.5.-), encoded by (CLOSA_RS03355 and CLOSA_RS09350 and CLOSA_RS19845 and CLOSA_RS11345) or (CLOSA_RS03345 and CLOSA_RS11355 and CLOSA_RS19855 and CLOSA_RS09340) or (CLOSA_RS03350 and CLOSA_RS19850 and CLOSA_RS11350) or CLOSA_RS15330 or (CLOSA_RS09355 and CLOSA_RS00875 and CLOSA_RS19865 and CLOSA_RS11365 and CLOSA_RS03335 and CLOSA_RS09360).
- Sulfate [extracellular space] + H+ [extracellular space] <-> Sulfate [cytosol] + H+ [cytosol]. sulfate transport in via proton symport (EC 2.A.53.-.-), encoded by CLOSA_RS12710.
- H2O [cytosol] + ATP [cytosol] + D-Ribose [cytosol] -> ADP [cytosol] + Phosphate [cytosol] + H+ [cytosol] + D-Ribose [extracellular space]. D-ribose transport out via ABC system (EC 3.A.1.2.-), encoded by CLOSA_RS06135 and CLOSA_RS12465 and CLOSA_RS09630 and CLOSA_RS15175 and CLOSA_RS00160 and CLOSA_RS07260 and CLOSA_RS09680 and CLOSA_RS00155 and CLOSA_RS16440 and CLOSA_RS09615 and CLOSA_RS02525 and CLOSA_RS00170 and CLOSA_RS15180 and CLOSA_RS09170 and CLOSA_RS19280 and CLOSA_RS09625 and CLOSA_RS06130 and CLOSA_RS06125 and CLOSA_RS09670 and CLOSA_RS09165 and CLOSA_RS00445 and CLOSA_RS02530 and CLOSA_RS15185 and CLOSA_RS15170 and CLOSA_RS09675 and CLOSA_RS09620 and CLOSA_RS11495 and CLOSA_RS01375 and CLOSA_RS09685 and CLOSA_RS08270.
- H2O [cytosol] + ATP [cytosol] + Gly-Leu [extracellular space] -> ADP [cytosol] + Phosphate [cytosol] + H+ [cytosol] + Gly-Leu [cytosol]. Gly-Leu ABC transporters (EC 3.A.1.5.-), encoded by (CLOSA_RS03355 and CLOSA_RS09350 and CLOSA_RS19845 and CLOSA_RS11345) or (CLOSA_RS03345 and CLOSA_RS11355 and CLOSA_RS19855 and CLOSA_RS09340) or (CLOSA_RS03350 and CLOSA_RS19850 and CLOSA_RS11350) or CLOSA_RS15330 or (CLOSA_RS09355 and CLOSA_RS00875 and CLOSA_RS19865 and CLOSA_RS11365 and CLOSA_RS03335 and CLOSA_RS09360).
- H2O [cytosol] + ATP [cytosol] + BIOT [extracellular space] -> ADP [cytosol] + Phosphate [cytosol] + H+ [cytosol] + BIOT [cytosol]. Biotin ABC transporter, encoded by CLOSA_RS21485.
- O2 [extracellular space] <-> O2 [cytosol]. O2 transport via diffusion, no gene assigned.
- H2O [cytosol] + ATP [cytosol] + Vitamin B12 [extracellular space] -> ADP [cytosol] + Phosphate [cytosol] + H+ [cytosol] + Vitamin B12 [cytosol]. Vitamin ABC transport, encoded by CLOSA_RS10790.
- H2O [cytosol] + ATP [cytosol] + gly-glu-L [extracellular space] -> ADP [cytosol] + Phosphate [cytosol] + H+ [cytosol] + gly-glu-L [cytosol]. Dipeptide transport via ABC system (gly-glu), encoded by (CLOSA_RS03355 and CLOSA_RS09350 and CLOSA_RS19845 and CLOSA_RS11345) or (CLOSA_RS03345 and CLOSA_RS11355 and CLOSA_RS19855 and CLOSA_RS09340) or (CLOSA_RS03350 and CLOSA_RS19850 and CLOSA_RS11350) or CLOSA_RS15330 or (CLOSA_RS09355 and CLOSA_RS00875 and CLOSA_RS19865 and CLOSA_RS11365 and CLOSA_RS03335 and CLOSA_RS09360).
- H+ [extracellular space] + L-Valine [extracellular space] <-> H+ [cytosol] + L-Valine [cytosol]. L-valine transport in via proton symport, encoded by CLOSA_RS00630 or CLOSA_RS15405.
- H2O [cytosol] + ATP [cytosol] + Ala-Gln [extracellular space] -> ADP [cytosol] + Phosphate [cytosol] + H+ [cytosol] + Ala-Gln [cytosol]. oligopeptide-transporting ATPase (EC 3.6.3.23, 3.A.1.5.-), encoded by (CLOSA_RS03355 and CLOSA_RS09350 and CLOSA_RS19845 and CLOSA_RS11345) or (CLOSA_RS03345 and CLOSA_RS11355 and CLOSA_RS19855 and CLOSA_RS09340) or (CLOSA_RS19850 and CLOSA_RS03350 and CLOSA_RS11350) or CLOSA_RS15330 or (CLOSA_RS09355 and CLOSA_RS00875 and CLOSA_RS19865 and CLOSA_RS11365 and CLOSA_RS03335 and CLOSA_RS09360).
- H+ [extracellular space] + Uracil [extracellular space] <-> H+ [cytosol] + Uracil [cytosol]. Uracil permease (EC 2.A.40.-.-), encoded by CLOSA_RS00275 or CLOSA_RS00260.
- H2O [cytosol] + ATP [cytosol] + met-L-ala-L [extracellular space] -> ADP [cytosol] + Phosphate [cytosol] + H+ [cytosol] + met-L-ala-L [cytosol]. Dipeptide transport via ABC system (met-ala) (EC 3.A.1.5.-), encoded by (CLOSA_RS03355 and CLOSA_RS19845 and CLOSA_RS11345 and CLOSA_RS09350) or (CLOSA_RS03345 and CLOSA_RS11355 and CLOSA_RS19855 and CLOSA_RS09340) or (CLOSA_RS03350 and CLOSA_RS19850 and CLOSA_RS11350) or CLOSA_RS15330 or (CLOSA_RS09355 and CLOSA_RS00875 and CLOSA_RS19865 and CLOSA_RS11365 and CLOSA_RS03335 and CLOSA_RS09360).
- H2O [cytosol] + ATP [cytosol] + gly-asn-L [extracellular space] -> ADP [cytosol] + Phosphate [cytosol] + H+ [cytosol] + gly-asn-L [cytosol]. Dipeptide transport via ABC system (gly-asn) (EC 3.A.1.5.-), encoded by (CLOSA_RS03355 and CLOSA_RS19845 and CLOSA_RS11345 and CLOSA_RS09350) or (CLOSA_RS03345 and CLOSA_RS11355 and CLOSA_RS19855 and CLOSA_RS09340) or (CLOSA_RS03350 and CLOSA_RS19850 and CLOSA_RS11350) or CLOSA_RS15330 or (CLOSA_RS09355 and CLOSA_RS00875 and CLOSA_RS19865 and CLOSA_RS11365 and CLOSA_RS03335 and CLOSA_RS09360).
- H2O [cytosol] + ATP [cytosol] + Ala-His [extracellular space] -> ADP [cytosol] + Phosphate [cytosol] + H+ [cytosol] + Ala-His [cytosol]. oligopeptide-transporting ATPase (EC 3.6.3.23, 3.A.1.5.-), encoded by (CLOSA_RS03355 and CLOSA_RS09350 and CLOSA_RS19845 and CLOSA_RS11345) or (CLOSA_RS03345 and CLOSA_RS11355 and CLOSA_RS19855 and CLOSA_RS09340) or (CLOSA_RS11350 and CLOSA_RS19850 and CLOSA_RS03350) or CLOSA_RS15330 or (CLOSA_RS09355 and CLOSA_RS00875 and CLOSA_RS19865 and CLOSA_RS11365 and CLOSA_RS03335 and CLOSA_RS09360).
- CO2 [extracellular space] <-> CO2 [cytosol]. CO2 transporter via diffusion, no gene assigned.
- 4-Hydroxy-benzylalcohol [cytosol] -> 4-Hydroxy-benzylalcohol [extracellular space]. transport of 4-hydroxybenzyl alcohol [extraorganism-cytosol](passive), no gene assigned.
- Cl- [extracellular space] -> Cl- [cytosol]. chlorideion transport out via diffusion, no gene assigned.
- H2O [cytosol] + ATP [cytosol] + Cu2+ [extracellular space] -> ADP [cytosol] + Phosphate [cytosol] + Cu2+ [cytosol] + H+ [cytosol]. Copper transport via ABC system, encoded by CLOSA_RS15150 and CLOSA_RS06475 and CLOSA_RS12995.
- H2O [cytosol] + ATP [cytosol] + Cu2+ [cytosol] -> ADP [cytosol] + Phosphate [cytosol] + Cu2+ [extracellular space] + H+ [cytosol]. Copper-transporting ATPase (EC 3.6.3.-, 3.6.3.4, 3.A.3.-.-), encoded by CLOSA_RS15150 and CLOSA_RS06475 and CLOSA_RS12995.
- H2O [cytosol] + ATP [cytosol] + Mg [extracellular space] -> ADP [cytosol] + Phosphate [cytosol] + H+ [cytosol] + Mg [cytosol]. Mg2+-importing ATPase (EC 3.6.3.2, 7.2.2.m), no gene assigned.
- Mg [cytosol] <-> Mg [extracellular space]. magnesium transport in/out via permease (no H+) (EC 1.A.35.-.-), encoded by CLOSA_RS03500 and CLOSA_RS19810.